SLIME reaction in Saccharomyces cerevisiae S288C (part 1 of 2)
Subsystem of Model Exported from COBRA Toolbox (hongzhonglu/yeast_GEM_multi_omics_analysis), a genome-scale metabolic model of Saccharomyces cerevisiae S288C. It holds 188 reactions.

reaction | equation | compartment | EC | gene rule | PMID
inositol-P-ceramide B' (C24) [Golgi] SLIME rxn | inositol-P-ceramide B' (C24) -> 0.910264 inositol-P-ceramide backbone + 0.284483 C18:0 chain + 0.368644 C24:0 chain | cytoplasm | - | - | -
lipid chain pseudoreaction | 0.00808584 C16:0 chain + 0.0237302 C16:1 chain + 0.00226632 C18:0 chain + 0.00870664 C18:1 chain -> lipid chain | cytoplasm | - | - | -
inositol-P-ceramide B' (C26) [Golgi] SLIME rxn | inositol-P-ceramide B' (C26) -> 0.938317 inositol-P-ceramide backbone + 0.284483 C18:0 chain + 0.396698 C26:0 chain | cytoplasm | - | - | -
inositol-P-ceramide C (C24) [Golgi] SLIME rxn | inositol-P-ceramide C (C24) -> 0.926263 inositol-P-ceramide backbone + 0.284483 C18:0 chain + 0.368644 C24:0 chain | cytoplasm | - | - | -
inositol-P-ceramide C (C26) [Golgi] SLIME rxn | inositol-P-ceramide C (C26) -> 0.954317 inositol-P-ceramide backbone + 0.284483 C18:0 chain + 0.396698 C26:0 chain | cytoplasm | - | - | -
inositol-P-ceramide A (C24) [Golgi] SLIME rxn | inositol-P-ceramide A (C24) -> 0.894264 inositol-P-ceramide backbone + 0.284483 C18:0 chain + 0.368644 C24:0 chain | cytoplasm | - | - | -
inositol-P-ceramide A (C26) [Golgi] SLIME rxn | inositol-P-ceramide A (C26) -> 0.922318 inositol-P-ceramide backbone + 0.284483 C18:0 chain + 0.396698 C26:0 chain | cytoplasm | - | - | -
inositol-P-ceramide B (C24) [Golgi] SLIME rxn | inositol-P-ceramide B (C24) -> 0.910264 inositol-P-ceramide backbone + 0.284483 C18:0 chain + 0.368644 C24:0 chain | cytoplasm | - | - | -
inositol-P-ceramide B (C26) [Golgi] SLIME rxn | inositol-P-ceramide B (C26) -> 0.938317 inositol-P-ceramide backbone + 0.284483 C18:0 chain + 0.396698 C26:0 chain | cytoplasm | - | - | -
inositol-P-ceramide D (C24) [Golgi] SLIME rxn | inositol-P-ceramide D (C24) -> 0.942262 inositol-P-ceramide backbone + 0.284483 C18:0 chain + 0.368644 C24:0 chain | cytoplasm | - | - | -
inositol-P-ceramide D (C26) [Golgi] SLIME rxn | inositol-P-ceramide D (C26) -> 0.970316 inositol-P-ceramide backbone + 0.284483 C18:0 chain + 0.396698 C26:0 chain | cytoplasm | - | - | -
inositol phosphomannosylinositol phosphoceramide A (C24) [Golgi] SLIME rxn | inositol phosphomannosylinositol phosphoceramide A (C24) -> 1.29853 inositol phosphomannosylinositol phosphoceramide backbone + 0.284483 C18:0 chain + 0.368644 C24:0 chain | cytoplasm | - | - | -
inositol phosphomannosylinositol phosphoceramide A (C26) [Golgi] SLIME rxn | inositol phosphomannosylinositol phosphoceramide A (C26) -> 1.32658 inositol phosphomannosylinositol phosphoceramide backbone + 0.284483 C18:0 chain + 0.396698 C26:0 chain | cytoplasm | - | - | -
inositol phosphomannosylinositol phosphoceramide B' (C24) [Golgi] SLIME rxn | inositol phosphomannosylinositol phosphoceramide B' (C24) -> 1.31453 inositol phosphomannosylinositol phosphoceramide backbone + 0.284483 C18:0 chain + 0.368644 C24:0 chain | cytoplasm | - | - | -
inositol phosphomannosylinositol phosphoceramide B' (C26) [Golgi] SLIME rxn | inositol phosphomannosylinositol phosphoceramide B' (C26) -> 1.34258 inositol phosphomannosylinositol phosphoceramide backbone + 0.284483 C18:0 chain + 0.396698 C26:0 chain | cytoplasm | - | - | -
inositol phosphomannosylinositol phosphoceramide B (C24) [Golgi] SLIME rxn | inositol phosphomannosylinositol phosphoceramide B (C24) -> 1.31453 inositol phosphomannosylinositol phosphoceramide backbone + 0.284483 C18:0 chain + 0.368644 C24:0 chain | cytoplasm | - | - | -
inositol phosphomannosylinositol phosphoceramide B (C26) [Golgi] SLIME rxn | inositol phosphomannosylinositol phosphoceramide B (C26) -> 1.34258 inositol phosphomannosylinositol phosphoceramide backbone + 0.284483 C18:0 chain + 0.396698 C26:0 chain | cytoplasm | - | - | -
inositol phosphomannosylinositol phosphoceramide C (C24) [Golgi] SLIME rxn | inositol phosphomannosylinositol phosphoceramide C (C24) -> 1.33053 inositol phosphomannosylinositol phosphoceramide backbone + 0.284483 C18:0 chain + 0.368644 C24:0 chain | cytoplasm | - | - | -
inositol phosphomannosylinositol phosphoceramide C (C26) [Golgi] SLIME rxn | inositol phosphomannosylinositol phosphoceramide C (C26) -> 1.35858 inositol phosphomannosylinositol phosphoceramide backbone + 0.284483 C18:0 chain + 0.396698 C26:0 chain | cytoplasm | - | - | -
inositol phosphomannosylinositol phosphoceramide D (C24) [Golgi] SLIME rxn | inositol phosphomannosylinositol phosphoceramide D (C24) -> 1.34653 inositol phosphomannosylinositol phosphoceramide backbone + 0.284483 C18:0 chain + 0.368644 C24:0 chain | cytoplasm | - | - | -
inositol phosphomannosylinositol phosphoceramide D (C26) [Golgi] SLIME rxn | inositol phosphomannosylinositol phosphoceramide D (C26) -> 1.37458 inositol phosphomannosylinositol phosphoceramide backbone + 0.284483 C18:0 chain + 0.396698 C26:0 chain | cytoplasm | - | - | -
mannosylinositol phosphorylceramide B' (C24) [Golgi] SLIME rxn | mannosylinositol phosphorylceramide B' (C24) -> 1.07241 mannosylinositol phosphorylceramide backbone + 0.284483 C18:0 chain + 0.368644 C24:0 chain | cytoplasm | - | - | -
mannosylinositol phosphorylceramide B' (C26) [Golgi] SLIME rxn | mannosylinositol phosphorylceramide B' (C26) -> 1.10046 mannosylinositol phosphorylceramide backbone + 0.284483 C18:0 chain + 0.396698 C26:0 chain | cytoplasm | - | - | -
mannosylinositol phosphorylceramide C (C24) [Golgi] SLIME rxn | mannosylinositol phosphorylceramide C (C24) -> 1.08841 mannosylinositol phosphorylceramide backbone + 0.284483 C18:0 chain + 0.368644 C24:0 chain | cytoplasm | - | - | -
mannosylinositol phosphorylceramide C (C26) [Golgi] SLIME rxn | mannosylinositol phosphorylceramide C (C26) -> 1.11646 mannosylinositol phosphorylceramide backbone + 0.284483 C18:0 chain + 0.396698 C26:0 chain | cytoplasm | - | - | -
mannosylinositol phosphorylceramide A (C24) [Golgi] SLIME rxn | mannosylinositol phosphorylceramide A (C24) -> 1.05641 mannosylinositol phosphorylceramide backbone + 0.284483 C18:0 chain + 0.368644 C24:0 chain | cytoplasm | - | - | -
mannosylinositol phosphorylceramide A (C26) [Golgi] SLIME rxn | mannosylinositol phosphorylceramide A (C26) -> 1.08446 mannosylinositol phosphorylceramide backbone + 0.284483 C18:0 chain + 0.396698 C26:0 chain | cytoplasm | - | - | -
mannosylinositol phosphorylceramide B (C24) [Golgi] SLIME rxn | mannosylinositol phosphorylceramide B (C24) -> 1.07241 mannosylinositol phosphorylceramide backbone + 0.284483 C18:0 chain + 0.368644 C24:0 chain | cytoplasm | - | - | -
mannosylinositol phosphorylceramide B (C26) [Golgi] SLIME rxn | mannosylinositol phosphorylceramide B (C26) -> 1.10046 mannosylinositol phosphorylceramide backbone + 0.284483 C18:0 chain + 0.396698 C26:0 chain | cytoplasm | - | - | -
mannosylinositol phosphorylceramide D (C24) [Golgi] SLIME rxn | mannosylinositol phosphorylceramide D (C24) -> 1.1044 mannosylinositol phosphorylceramide backbone + 0.284483 C18:0 chain + 0.368644 C24:0 chain | cytoplasm | - | - | -
mannosylinositol phosphorylceramide D (C26) [Golgi] SLIME rxn | mannosylinositol phosphorylceramide D (C26) -> 1.13246 mannosylinositol phosphorylceramide backbone + 0.284483 C18:0 chain + 0.396698 C26:0 chain | cytoplasm | - | - | -
1-phosphatidyl-1D-myo-inositol (1-16:0, 2-16:1) [cytoplasm] SLIME rxn | 1-phosphatidyl-1D-myo-inositol (1-16:0, 2-16:1) -> 0.809028 1-phosphatidyl-1D-myo-inositol backbone + 0.256429 C16:0 chain + 0.254413 C16:1 chain | cytoplasm | - | - | -
lipid backbone pseudoreaction | 0.0069103 1-phosphatidyl-1D-myo-inositol backbone + 0.0265829 ergosterol + 0.0068058 ergosterol ester backbone + 0.0014801 fatty acid backbone + 0.0059508 phosphatidyl-L-serine backbone + 0.025783 phosphatidylcholine backbone + 0.0069293 phosphatidylethanolamine backbone + 0.0068571 triglyceride backbone -> lipid backbone | cytoplasm | - | - | -
1-phosphatidyl-1D-myo-inositol (1-16:1, 2-16:1) [cytoplasm] SLIME rxn | 1-phosphatidyl-1D-myo-inositol (1-16:1, 2-16:1) -> 0.807012 1-phosphatidyl-1D-myo-inositol backbone + 0.508826 C16:1 chain | cytoplasm | - | - | -
1-phosphatidyl-1D-myo-inositol (1-18:0, 2-16:1) [cytoplasm] SLIME rxn | 1-phosphatidyl-1D-myo-inositol (1-18:0, 2-16:1) -> 0.837082 1-phosphatidyl-1D-myo-inositol backbone + 0.254413 C16:1 chain + 0.284483 C18:0 chain | cytoplasm | - | - | -
1-phosphatidyl-1D-myo-inositol (1-18:1, 2-16:1) [cytoplasm] SLIME rxn | 1-phosphatidyl-1D-myo-inositol (1-18:1, 2-16:1) -> 0.835066 1-phosphatidyl-1D-myo-inositol backbone + 0.254413 C16:1 chain + 0.282467 C18:1 chain | cytoplasm | - | - | -
1-phosphatidyl-1D-myo-inositol (1-16:0, 2-18:1) [cytoplasm] SLIME rxn | 1-phosphatidyl-1D-myo-inositol (1-16:0, 2-18:1) -> 0.837082 1-phosphatidyl-1D-myo-inositol backbone + 0.256429 C16:0 chain + 0.282467 C18:1 chain | cytoplasm | - | - | -
1-phosphatidyl-1D-myo-inositol (1-16:1, 2-18:1) [cytoplasm] SLIME rxn | 1-phosphatidyl-1D-myo-inositol (1-16:1, 2-18:1) -> 0.835066 1-phosphatidyl-1D-myo-inositol backbone + 0.254413 C16:1 chain + 0.282467 C18:1 chain | cytoplasm | - | - | -
1-phosphatidyl-1D-myo-inositol (1-18:0, 2-18:1) [cytoplasm] SLIME rxn | 1-phosphatidyl-1D-myo-inositol (1-18:0, 2-18:1) -> 0.865136 1-phosphatidyl-1D-myo-inositol backbone + 0.284483 C18:0 chain + 0.282467 C18:1 chain | cytoplasm | - | - | -
1-phosphatidyl-1D-myo-inositol (1-18:1, 2-18:1) [cytoplasm] SLIME rxn | 1-phosphatidyl-1D-myo-inositol (1-18:1, 2-18:1) -> 0.86312 1-phosphatidyl-1D-myo-inositol backbone + 0.564934 C18:1 chain | cytoplasm | - | - | -
ergosteryl palmitoleate [endoplasmic reticulum membrane] SLIME rxn | ergosteryl palmitoleate -> 0.633054 ergosterol ester backbone + 0.254413 C16:1 chain | cytoplasm | - | - | -
ergosteryl oleate [endoplasmic reticulum membrane] SLIME rxn | ergosteryl oleate -> 0.661108 ergosterol ester backbone + 0.282467 C18:1 chain | cytoplasm | - | - | -
palmitate [cytoplasm] SLIME rxn | palmitate -> 0.255421 fatty acid backbone + 0.256429 C16:0 chain | cytoplasm | - | - | -
palmitoleate [cytoplasm] SLIME rxn | palmitoleate -> 0.253405 fatty acid backbone + 0.254413 C16:1 chain | cytoplasm | - | - | -
stearate [cytoplasm] SLIME rxn | stearate -> 0.283475 fatty acid backbone + 0.284483 C18:0 chain | cytoplasm | - | - | -
oleate [cytoplasm] SLIME rxn | oleate -> 0.281459 fatty acid backbone + 0.282467 C18:1 chain | cytoplasm | - | - | -
phosphatidyl-L-serine (1-16:0, 2-16:1) [endoplasmic reticulum membrane] SLIME rxn | phosphatidyl-L-serine (1-16:0, 2-16:1) -> 0.733964 phosphatidyl-L-serine backbone + 0.256429 C16:0 chain + 0.254413 C16:1 chain | cytoplasm | - | - | -
phosphatidyl-L-serine (1-16:1, 2-16:1) [endoplasmic reticulum membrane] SLIME rxn | phosphatidyl-L-serine (1-16:1, 2-16:1) -> 0.731948 phosphatidyl-L-serine backbone + 0.508826 C16:1 chain | cytoplasm | - | - | -
phosphatidyl-L-serine (1-18:0, 2-16:1) [endoplasmic reticulum membrane] SLIME rxn | phosphatidyl-L-serine (1-18:0, 2-16:1) -> 0.762018 phosphatidyl-L-serine backbone + 0.254413 C16:1 chain + 0.284483 C18:0 chain | cytoplasm | - | - | -
phosphatidyl-L-serine (1-18:1, 2-16:1) [endoplasmic reticulum membrane] SLIME rxn | phosphatidyl-L-serine (1-18:1, 2-16:1) -> 0.760002 phosphatidyl-L-serine backbone + 0.254413 C16:1 chain + 0.282467 C18:1 chain | cytoplasm | - | - | -
phosphatidyl-L-serine (1-16:0, 2-18:1) [endoplasmic reticulum membrane] SLIME rxn | phosphatidyl-L-serine (1-16:0, 2-18:1) -> 0.762018 phosphatidyl-L-serine backbone + 0.256429 C16:0 chain + 0.282467 C18:1 chain | cytoplasm | - | - | -
phosphatidyl-L-serine (1-16:1, 2-18:1) [endoplasmic reticulum membrane] SLIME rxn | phosphatidyl-L-serine (1-16:1, 2-18:1) -> 0.760002 phosphatidyl-L-serine backbone + 0.254413 C16:1 chain + 0.282467 C18:1 chain | cytoplasm | - | - | -
phosphatidyl-L-serine (1-18:0, 2-18:1) [endoplasmic reticulum membrane] SLIME rxn | phosphatidyl-L-serine (1-18:0, 2-18:1) -> 0.790072 phosphatidyl-L-serine backbone + 0.284483 C18:0 chain + 0.282467 C18:1 chain | cytoplasm | - | - | -
phosphatidyl-L-serine (1-18:1, 2-18:1) [endoplasmic reticulum membrane] SLIME rxn | phosphatidyl-L-serine (1-18:1, 2-18:1) -> 0.788056 phosphatidyl-L-serine backbone + 0.564934 C18:1 chain | cytoplasm | - | - | -
phosphatidylcholine (1-16:0, 2-16:1) [endoplasmic reticulum membrane] SLIME rxn | phosphatidylcholine (1-16:0, 2-16:1) -> 0.732035 phosphatidylcholine backbone + 0.256429 C16:0 chain + 0.254413 C16:1 chain | cytoplasm | - | - | -
phosphatidylcholine (1-16:1, 2-16:1) [endoplasmic reticulum membrane] SLIME rxn | phosphatidylcholine (1-16:1, 2-16:1) -> 0.730019 phosphatidylcholine backbone + 0.508826 C16:1 chain | cytoplasm | - | - | -
phosphatidylcholine (1-18:0, 2-16:1) [endoplasmic reticulum membrane] SLIME rxn | phosphatidylcholine (1-18:0, 2-16:1) -> 0.744089 phosphatidylcholine backbone + 0.254413 C16:1 chain + 0.284483 C18:0 chain | cytoplasm | - | - | -
phosphatidylcholine (1-18:1, 2-16:1) [endoplasmic reticulum membrane] SLIME rxn | phosphatidylcholine (1-18:1, 2-16:1) -> 0.742074 phosphatidylcholine backbone + 0.254413 C16:1 chain + 0.282467 C18:1 chain | cytoplasm | - | - | -
phosphatidylcholine (1-16:0, 2-18:1) [endoplasmic reticulum membrane] SLIME rxn | phosphatidylcholine (1-16:0, 2-18:1) -> 0.760089 phosphatidylcholine backbone + 0.256429 C16:0 chain + 0.282467 C18:1 chain | cytoplasm | - | - | -
phosphatidylcholine (1-16:1, 2-18:1) [endoplasmic reticulum membrane] SLIME rxn | phosphatidylcholine (1-16:1, 2-18:1) -> 0.758073 phosphatidylcholine backbone + 0.254413 C16:1 chain + 0.282467 C18:1 chain | cytoplasm | - | - | -
phosphatidylcholine (1-18:0, 2-18:1) [endoplasmic reticulum membrane] SLIME rxn | phosphatidylcholine (1-18:0, 2-18:1) -> 0.772143 phosphatidylcholine backbone + 0.284483 C18:0 chain + 0.282467 C18:1 chain | cytoplasm | - | - | -
phosphatidylcholine (1-18:1, 2-18:1) [endoplasmic reticulum membrane] SLIME rxn | phosphatidylcholine (1-18:1, 2-18:1) -> 0.770127 phosphatidylcholine backbone + 0.564934 C18:1 chain | cytoplasm | - | - | -
phosphatidylethanolamine (1-16:0, 2-16:1) [endoplasmic reticulum membrane] SLIME rxn | phosphatidylethanolamine (1-16:0, 2-16:1) -> 0.689954 phosphatidylethanolamine backbone + 0.256429 C16:0 chain + 0.254413 C16:1 chain | cytoplasm | - | - | -
phosphatidylethanolamine (1-16:1, 2-16:1) [endoplasmic reticulum membrane] SLIME rxn | phosphatidylethanolamine (1-16:1, 2-16:1) -> 0.687939 phosphatidylethanolamine backbone + 0.508826 C16:1 chain | cytoplasm | - | - | -
phosphatidylethanolamine (1-18:0, 2-16:1) [endoplasmic reticulum membrane] SLIME rxn | phosphatidylethanolamine (1-18:0, 2-16:1) -> 0.718008 phosphatidylethanolamine backbone + 0.254413 C16:1 chain + 0.284483 C18:0 chain | cytoplasm | - | - | -
phosphatidylethanolamine (1-18:1, 2-16:1) [endoplasmic reticulum membrane] SLIME rxn | phosphatidylethanolamine (1-18:1, 2-16:1) -> 0.715992 phosphatidylethanolamine backbone + 0.254413 C16:1 chain + 0.282467 C18:1 chain | cytoplasm | - | - | -
phosphatidylethanolamine (1-16:0, 2-18:1) [endoplasmic reticulum membrane] SLIME rxn | phosphatidylethanolamine (1-16:0, 2-18:1) -> 0.718008 phosphatidylethanolamine backbone + 0.256429 C16:0 chain + 0.282467 C18:1 chain | cytoplasm | - | - | -
phosphatidylethanolamine (1-16:1, 2-18:1) [endoplasmic reticulum membrane] SLIME rxn | phosphatidylethanolamine (1-16:1, 2-18:1) -> 0.715992 phosphatidylethanolamine backbone + 0.254413 C16:1 chain + 0.282467 C18:1 chain | cytoplasm | - | - | -
phosphatidylethanolamine (1-18:0, 2-18:1) [endoplasmic reticulum membrane] SLIME rxn | phosphatidylethanolamine (1-18:0, 2-18:1) -> 0.746062 phosphatidylethanolamine backbone + 0.284483 C18:0 chain + 0.282467 C18:1 chain | cytoplasm | - | - | -
phosphatidylethanolamine (1-18:1, 2-18:1) [endoplasmic reticulum membrane] SLIME rxn | phosphatidylethanolamine (1-18:1, 2-18:1) -> 0.744046 phosphatidylethanolamine backbone + 0.564934 C18:1 chain | cytoplasm | - | - | -
triglyceride (1-16:0, 2-16:1, 3-16:0) [endoplasmic reticulum membrane] SLIME rxn | triglyceride (1-16:0, 2-16:1, 3-16:0) -> 0.80532 triglyceride backbone + 0.512858 C16:0 chain + 0.254413 C16:1 chain | cytoplasm | - | - | -
triglyceride (1-16:0, 2-18:1, 3-16:0) [endoplasmic reticulum membrane] SLIME rxn | triglyceride (1-16:0, 2-18:1, 3-16:0) -> 0.833373 triglyceride backbone + 0.512858 C16:0 chain + 0.282467 C18:1 chain | cytoplasm | - | - | -
triglyceride (1-16:1, 2-16:1, 3-16:0) [endoplasmic reticulum membrane] SLIME rxn | triglyceride (1-16:1, 2-16:1, 3-16:0) -> 0.803304 triglyceride backbone + 0.256429 C16:0 chain + 0.508826 C16:1 chain | cytoplasm | - | - | -
triglyceride (1-16:1, 2-18:1, 3-16:0) [endoplasmic reticulum membrane] SLIME rxn | triglyceride (1-16:1, 2-18:1, 3-16:0) -> 0.831358 triglyceride backbone + 0.256429 C16:0 chain + 0.254413 C16:1 chain + 0.282467 C18:1 chain | cytoplasm | - | - | -
triglyceride (1-18:0, 2-16:1, 3-16:0) [endoplasmic reticulum membrane] SLIME rxn | triglyceride (1-18:0, 2-16:1, 3-16:0) -> 0.833373 triglyceride backbone + 0.256429 C16:0 chain + 0.254413 C16:1 chain + 0.284483 C18:0 chain | cytoplasm | - | - | -
triglyceride (1-18:0, 2-18:1, 3-16:0) [endoplasmic reticulum membrane] SLIME rxn | triglyceride (1-18:0, 2-18:1, 3-16:0) -> 0.861427 triglyceride backbone + 0.256429 C16:0 chain + 0.284483 C18:0 chain + 0.282467 C18:1 chain | cytoplasm | - | - | -
triglyceride (1-18:1, 2-16:1, 3-16:0) [endoplasmic reticulum membrane] SLIME rxn | triglyceride (1-18:1, 2-16:1, 3-16:0) -> 0.831358 triglyceride backbone + 0.256429 C16:0 chain + 0.254413 C16:1 chain + 0.282467 C18:1 chain | cytoplasm | - | - | -
triglyceride (1-18:1, 2-18:1, 3-16:0) [endoplasmic reticulum membrane] SLIME rxn | triglyceride (1-18:1, 2-18:1, 3-16:0) -> 0.859411 triglyceride backbone + 0.256429 C16:0 chain + 0.564934 C18:1 chain | cytoplasm | - | - | -
triglyceride (1-16:0, 2-16:1, 3-16:1) [endoplasmic reticulum membrane] SLIME rxn | triglyceride (1-16:0, 2-16:1, 3-16:1) -> 0.803304 triglyceride backbone + 0.256429 C16:0 chain + 0.508826 C16:1 chain | cytoplasm | - | - | -
triglyceride (1-16:0, 2-18:1, 3-16:1) [endoplasmic reticulum membrane] SLIME rxn | triglyceride (1-16:0, 2-18:1, 3-16:1) -> 0.831358 triglyceride backbone + 0.256429 C16:0 chain + 0.254413 C16:1 chain + 0.282467 C18:1 chain | cytoplasm | - | - | -
triglyceride (1-16:1, 2-16:1, 3-16:1) [endoplasmic reticulum membrane] SLIME rxn | triglyceride (1-16:1, 2-16:1, 3-16:1) -> 0.801288 triglyceride backbone + 0.763239 C16:1 chain | cytoplasm | - | - | -
triglyceride (1-16:1, 2-18:1, 3-16:1) [endoplasmic reticulum membrane] SLIME rxn | triglyceride (1-16:1, 2-18:1, 3-16:1) -> 0.829342 triglyceride backbone + 0.508826 C16:1 chain + 0.282467 C18:1 chain | cytoplasm | - | - | -
triglyceride (1-18:0, 2-16:1, 3-16:1) [endoplasmic reticulum membrane] SLIME rxn | triglyceride (1-18:0, 2-16:1, 3-16:1) -> 0.831358 triglyceride backbone + 0.508826 C16:1 chain + 0.284483 C18:0 chain | cytoplasm | - | - | -
triglyceride (1-18:0, 2-18:1, 3-16:1) [endoplasmic reticulum membrane] SLIME rxn | triglyceride (1-18:0, 2-18:1, 3-16:1) -> 0.859411 triglyceride backbone + 0.254413 C16:1 chain + 0.284483 C18:0 chain + 0.282467 C18:1 chain | cytoplasm | - | - | -
triglyceride (1-18:1, 2-16:1, 3-16:1) [endoplasmic reticulum membrane] SLIME rxn | triglyceride (1-18:1, 2-16:1, 3-16:1) -> 0.829342 triglyceride backbone + 0.508826 C16:1 chain + 0.282467 C18:1 chain | cytoplasm | - | - | -
triglyceride (1-18:1, 2-18:1, 3-16:1) [endoplasmic reticulum membrane] SLIME rxn | triglyceride (1-18:1, 2-18:1, 3-16:1) -> 0.857395 triglyceride backbone + 0.254413 C16:1 chain + 0.564934 C18:1 chain | cytoplasm | - | - | -
triglyceride (1-16:0, 2-16:1, 3-18:0) [endoplasmic reticulum membrane] SLIME rxn | triglyceride (1-16:0, 2-16:1, 3-18:0) -> 0.833373 triglyceride backbone + 0.256429 C16:0 chain + 0.254413 C16:1 chain + 0.284483 C18:0 chain | cytoplasm | - | - | -
triglyceride (1-16:0, 2-18:1, 3-18:0) [endoplasmic reticulum membrane] SLIME rxn | triglyceride (1-16:0, 2-18:1, 3-18:0) -> 0.861427 triglyceride backbone + 0.256429 C16:0 chain + 0.284483 C18:0 chain + 0.282467 C18:1 chain | cytoplasm | - | - | -
triglyceride (1-16:1, 2-16:1, 3-18:0) [endoplasmic reticulum membrane] SLIME rxn | triglyceride (1-16:1, 2-16:1, 3-18:0) -> 0.831358 triglyceride backbone + 0.508826 C16:1 chain + 0.284483 C18:0 chain | cytoplasm | - | - | -
triglyceride (1-16:1, 2-18:1, 3-18:0) [endoplasmic reticulum membrane] SLIME rxn | triglyceride (1-16:1, 2-18:1, 3-18:0) -> 0.859411 triglyceride backbone + 0.254413 C16:1 chain + 0.284483 C18:0 chain + 0.282467 C18:1 chain | cytoplasm | - | - | -
triglyceride (1-18:0, 2-16:1, 3-18:0) [endoplasmic reticulum membrane] SLIME rxn | triglyceride (1-18:0, 2-16:1, 3-18:0) -> 0.861427 triglyceride backbone + 0.254413 C16:1 chain + 0.568965 C18:0 chain | cytoplasm | - | - | -
triglyceride (1-18:0, 2-18:1, 3-18:0) [endoplasmic reticulum membrane] SLIME rxn | triglyceride (1-18:0, 2-18:1, 3-18:0) -> 0.889481 triglyceride backbone + 0.568965 C18:0 chain + 0.282467 C18:1 chain | cytoplasm | - | - | -
triglyceride (1-18:1, 2-16:1, 3-18:0) [endoplasmic reticulum membrane] SLIME rxn | triglyceride (1-18:1, 2-16:1, 3-18:0) -> 0.859411 triglyceride backbone + 0.254413 C16:1 chain + 0.284483 C18:0 chain + 0.282467 C18:1 chain | cytoplasm | - | - | -